Glycolysis / Gluconeogenesis in an organism or community that the file does not name
Subsystem of iEcE24377_1341 (pascalaldo/bigg_models_data), a genome-scale metabolic model of an organism or community that the file does not name. It holds 22 reactions and 32 genes.
The model file names no subsystems; reactions are grouped by the subsystem or pathway that their identifiers have in BiGG, VMH, KEGG or MetaCyc, so a group may be only a fragment of its pathway.

reaction | equation | compartment | EC | gene rule | PMID
enolase | D-Glycerate 2-phosphate ⇌ H2O + Phosphoenolpyruvate | cytosol | 4.2.1.11 | EcE24377A_3083 | -
pyruvate kinase | ADP + H+ + Phosphoenolpyruvate → ATP + Pyruvate | cytosol | 2.7.1.40 | EcE24377A_2084 or EcE24377A_1892 | -
pyruvate dehydrogenase | CoA + NAD+ + Pyruvate → Acetyl-CoA + CO2 + NADH | cytosol | 1.2.1, 1.2.1.51, 1.2.4.1 | EcE24377A_0116 and EcE24377A_0117 and EcE24377A_0118 | -
phosphoenolpyruvate synthase | ATP + H2O + Pyruvate → AMP + 2 H+ + Phosphoenolpyruvate + Phosphate | cytosol | 2.7.9.2 | EcE24377A_1919 | -
Glucose-1-phosphatase | D-Glucose 1-phosphate + H2O → D-Glucose + Phosphate | periplasm | 3.1.3.10 | EcE24377A_1120 | -
phosphoglycerate mutase | D-Glycerate 2-phosphate ⇌ 3-Phospho-D-glycerate | cytosol | 5.4.2.1, 5.4.2.11, 5.4.2.12 | EcE24377A_4116 or EcE24377A_4995 or EcE24377A_0782 | -
phosphoglycerate kinase | 3-Phospho-D-glycerate + ATP ⇌ 3-Phospho-D-glyceroyl phosphate + ADP | cytosol | 2.7.2.3 | EcE24377A_3254 | -
glyceraldehyde-3-phosphate dehydrogenase | Glyceraldehyde 3-phosphate + NAD+ + Phosphate ⇌ 3-Phospho-D-glyceroyl phosphate + H+ + NADH | cytosol | 1.2.1.12, 1.2.1.59 | EcE24377A_2003 | -
fructose 6-phosphate aldolase | D-Fructose 6-phosphate ⇌ Dihydroxyacetone + Glyceraldehyde 3-phosphate | cytosol | 4.1.2 | EcE24377A_0896 or EcE24377A_4486 | -
fructose-bisphosphate aldolase | D-Fructose 1,6-bisphosphate ⇌ Dihydroxyacetone phosphate + Glyceraldehyde 3-phosphate | cytosol | 4.1.2.13 | EcE24377A_2385 or EcE24377A_1997 or EcE24377A_3253 | -
triose-phosphate isomerase | Dihydroxyacetone phosphate ⇌ Glyceraldehyde 3-phosphate | cytosol | 5.3.1.1 | EcE24377A_4453 | -
fructose-bisphosphatase | D-Fructose 1,6-bisphosphate + H2O → D-Fructose 6-phosphate + Phosphate | cytosol | 3.1.3.11 | EcE24377A_4459 or EcE24377A_4801 or EcE24377A_3265 | -
phosphofructokinase | ATP + D-Fructose 6-phosphate → ADP + D-Fructose 1,6-bisphosphate + H+ | cytosol | 2.7.1.11 | EcE24377A_4449 or EcE24377A_1943 | -
glucose-6-phosphate isomerase | D-Glucose 6-phosphate ⇌ D-Fructose 6-phosphate | cytosol | 5.3.1.9 | EcE24377A_4573 | -
glucose-6-phosphate phosphatase | D-Glucose 6-phosphate + H2O → D-Glucose + Phosphate | cytosol | 3.1.3.58, 3.1.3.9 | EcE24377A_0893 | -
hexokinase (D-glucose:ATP) | ATP + D-Glucose → ADP + D-Glucose 6-phosphate + H+ | cytosol | 2.7.1.1, 2.7.1.2 | EcE24377A_2678 | -
1,4-alpha-glucan branching enzyme (glycogen -> bglycogen) | Glycogen → branching glycogen | cytosol | 2.4.1.18 | EcE24377A_3911 | -
glycogen phosphorylase | branching glycogen + Phosphate → D-Glucose 1-phosphate | cytosol | 2.4.1.1 | EcE24377A_3893 | -
glucose-1-phosphate adenylyltransferase | ATP + D-Glucose 1-phosphate + H+ → ADPglucose + Diphosphate | cytosol | 2.7.7.27 | EcE24377A_3909 | -
glycogen synthase (ADPGlc) | ADPglucose → ADP + Glycogen + H+ | cytosol | 2.4.1.21 | EcE24377A_3908 | -
glycogen phosphorylase | Glycogen + Phosphate → D-Glucose 1-phosphate | cytosol | - | EcE24377A_3893 | -
glycogen debranching enzyme (bglycogen -> glycogen) | branching glycogen → Glycogen | cytosol | 2.4.1.18 | EcE24377A_3910 | -

Genes: EcE24377A_3083, EcE24377A_0896, EcE24377A_4486, EcE24377A_2385, EcE24377A_1997, EcE24377A_3253, EcE24377A_4459, EcE24377A_4801, EcE24377A_3265, EcE24377A_1120, EcE24377A_0893, EcE24377A_2003, EcE24377A_3911, EcE24377A_3893, EcE24377A_3908, EcE24377A_3910, EcE24377A_3909, EcE24377A_2678, EcE24377A_0116, EcE24377A_0117, EcE24377A_0118, EcE24377A_4449, EcE24377A_1943, EcE24377A_4573, EcE24377A_3254, EcE24377A_4116, EcE24377A_4995, EcE24377A_0782, EcE24377A_1919, EcE24377A_2084, EcE24377A_1892, EcE24377A_4453